Lactobacillus plantarum strain FlyG8.1.2 (Tjmoutinho/Lactobacillus): Phosphonate and phosphinate metabolism
Organism: Lactiplantibacillus plantarum
3 reactions and 3 genes.
The model file names no subsystems; reactions are grouped by the subsystem or pathway that their identifiers have in BiGG, VMH, KEGG or MetaCyc, so a group may be only a fragment of its pathway.

1. CTP:ethanolamine-phosphate cytidylyltransferase (rxn02961_c), EC 2.7.7.14
   CTP + Ciliatine ⇌ PPi + H+ + CMPciliatine  (cytosol)
   Genes: 1590_._605_._peg_._758

2. (2-Aminoethyl)phosphonate:pyruvate aminotransferase (rxn02900_c), EC 2.6.1.37
   Pyruvate + Ciliatine ⇌ L-Alanine + Phosphonoacetaldehyde  (cytosol)
   Genes: 1590_._605_._peg_._895

3. 2-Phosphonoacetaldehyde phosphonohydrolase (rxn00537_c), EC 3.11.1.1
   H2O + Phosphonoacetaldehyde → Phosphate + H+ + Acetaldehyde  (cytosol)
   Genes: 1590_._605_._peg_._894

Genes: 1590_._605_._peg_._758, 1590_._605_._peg_._894, 1590_._605_._peg_._895